# Biosynthesis of amino acids - Flavobacterium johnsoniae UW101
KEGG pathway fjo01230
Organism: Flavobacterium johnsoniae UW101 (Prokaryotes > Bacteria > Bacteroidota > Flavobacterium)
Derived from the reference map by orthology, which does not show that the pathway is active here.
Class: Pathway map

This map presents a modular architecture of the biosynthesis pathways of twenty amino acids, which may be viewed as consisting of the core part and its extensions. The core part is the KEGG module for conversion of three-carbon compounds from glyceraldehyde-3P to pyruvate, together with the pathways around serine and glycine. This KEGG module is the most conserved one in the KEGG MODULE database and is found in almost all the completely sequenced genomes. The extensions are the pathways containing the reaction modules RM001, RM033, RM032, and RM002 for biosynthesis of branched-chain amino acids (left) and basic amino acids (bottom), and the pathways for biosynthesis of histidine and aromatic amino acids (top right). It is interesting to note that the so-called essential amino acids that cannot be synthesized in human and other organisms generally appear in these extensions. Furthermore, the bottom extension of basic amino acids appears to be most divergent containing multiple pathways for lysine biosynthesis and multiple gene sets for arginine biosynthesis.

## Valine/isoleucine biosynthesis, pyruvate => valine / 2-oxobutanoate => isoleucine (module M00019, complete in this genome)
(1) Pyruvate => (S)-2-Acetolactate. (S)-2-Acetolactate + CO2 <=> 2 Pyruvate (R00226, EC 2.2.1.6). Catalysed by acetolactate synthase I/II/III large subunit: Fjoh_2862; acetolactate synthase I/III small subunit: Fjoh_2861, Fjoh_3845.
(2) (S)-2-Acetolactate <=> 3-Hydroxy-3-methyl-2-oxobutanoic acid (R05071, EC 1.1.1.86). Catalysed by ketol-acid reductoisomerase: Fjoh_2860.
(3) 3-Hydroxy-3-methyl-2-oxobutanoic acid => (R)-2,3-Dihydroxy-3-methylbutanoate. (R)-2,3-Dihydroxy-3-methylbutanoate + NADP+ <=> 3-Hydroxy-3-methyl-2-oxobutanoic acid + NADPH + H+ (R04440, EC 1.1.1.86). Catalysed by ketol-acid reductoisomerase: Fjoh_2860.
Alternative to steps 2-3: (S)-2-Acetolactate => (R)-2,3-Dihydroxy-3-methylbutanoate. (R)-2,3-Dihydroxy-3-methylbutanoate + NADP+ <=> (S)-2-Acetolactate + NADPH + H+ (R04439, EC 1.1.1.86). Catalysed by ketol-acid reductoisomerase: Fjoh_2860.
(4) (R)-2,3-Dihydroxy-3-methylbutanoate => 3-Methyl-2-oxobutanoic acid. (R)-2,3-Dihydroxy-3-methylbutanoate <=> 3-Methyl-2-oxobutanoic acid + H2O (R04441, EC 4.2.1.9). Catalysed by dihydroxy-acid dehydratase: Fjoh_2863, Fjoh_3218.
(5) 3-Methyl-2-oxobutanoic acid <=> L-Valine. L-Valine + 2-Oxoglutarate <=> 3-Methyl-2-oxobutanoic acid + L-Glutamate (R01214, EC 2.6.1.42). Catalysed by branched-chain amino acid aminotransferase: Fjoh_0141, Fjoh_4770.
(6) New starting compound: 2-Oxobutanoate => (S)-2-Aceto-2-hydroxybutanoate. Pyruvate + 2-Oxobutanoate <=> (S)-2-Aceto-2-hydroxybutanoate + CO2 (R08648, EC 2.2.1.6). Catalysed by acetolactate synthase I/II/III large subunit: Fjoh_2862; acetolactate synthase I/III small subunit: Fjoh_2861, Fjoh_3845.
(7) (S)-2-Aceto-2-hydroxybutanoate <=> (R)-3-Hydroxy-3-methyl-2-oxopentanoate (R05069, EC 1.1.1.86). Catalysed by ketol-acid reductoisomerase: Fjoh_2860.
(8) (R)-3-Hydroxy-3-methyl-2-oxopentanoate => (R)-2,3-Dihydroxy-3-methylpentanoate. (R)-2,3-Dihydroxy-3-methylpentanoate + NADP+ <=> (R)-3-Hydroxy-3-methyl-2-oxopentanoate + NADPH + H+ (R05068, EC 1.1.1.86). Catalysed by ketol-acid reductoisomerase: Fjoh_2860.
(9) (R)-2,3-Dihydroxy-3-methylpentanoate => (S)-3-Methyl-2-oxopentanoic acid. (R)-2,3-Dihydroxy-3-methylpentanoate <=> (S)-3-Methyl-2-oxopentanoic acid + H2O (R05070, EC 4.2.1.9). Catalysed by dihydroxy-acid dehydratase: Fjoh_2863, Fjoh_3218.
(10) (S)-3-Methyl-2-oxopentanoic acid <=> L-Isoleucine. L-Isoleucine + 2-Oxoglutarate <=> (S)-3-Methyl-2-oxopentanoic acid + L-Glutamate (R02199, EC 2.6.1.42). Catalysed by branched-chain amino acid aminotransferase: Fjoh_0141, Fjoh_4770.

## Lysine biosynthesis, DAP aminotransferase pathway, aspartate => lysine (module M00527, complete in this genome)
(1) L-Aspartate => 4-Phospho-L-aspartate. ATP + L-Aspartate <=> ADP + 4-Phospho-L-aspartate (R00480, EC 2.7.2.4). Catalysed by aspartate kinase: Fjoh_0535; bifunctional aspartokinase / homoserine dehydrogenase 1: Fjoh_1492, Fjoh_1494, Fjoh_2575.
(2) 4-Phospho-L-aspartate => L-Aspartate 4-semialdehyde. L-Aspartate 4-semialdehyde + Orthophosphate + NADP+ <=> 4-Phospho-L-aspartate + NADPH + H+ (R02291, EC 1.2.1.11). Catalysed by aspartate-semialdehyde dehydrogenase: Fjoh_1320.
(3) L-Aspartate 4-semialdehyde => (2S,4S)-4-Hydroxy-2,3,4,5-tetrahydrodipicolinate. L-Aspartate 4-semialdehyde + Pyruvate <=> (2S,4S)-4-Hydroxy-2,3,4,5-tetrahydrodipicolinate + H2O (R10147, EC 4.3.3.7). Catalysed by 4-hydroxy-tetrahydrodipicolinate synthase: Fjoh_3470.
(4) (2S,4S)-4-Hydroxy-2,3,4,5-tetrahydrodipicolinate => 2,3,4,5-Tetrahydrodipicolinate. 2,3,4,5-Tetrahydrodipicolinate + NAD+ + H2O <=> (2S,4S)-4-Hydroxy-2,3,4,5-tetrahydrodipicolinate + NADH + H+ (R04198, EC 1.17.1.8). Catalysed by 4-hydroxy-tetrahydrodipicolinate reductase: Fjoh_0205, Fjoh_3327. Alternatively: 2,3,4,5-Tetrahydrodipicolinate + NADP+ + H2O <=> (2S,4S)-4-Hydroxy-2,3,4,5-tetrahydrodipicolinate + NADPH + H+ (R04199, EC 1.17.1.8). Catalysed by 4-hydroxy-tetrahydrodipicolinate reductase: Fjoh_0205, Fjoh_3327.
(5) 2,3,4,5-Tetrahydrodipicolinate => LL-2,6-Diaminoheptanedioate. LL-2,6-Diaminoheptanedioate + 2-Oxoglutarate <=> 2,3,4,5-Tetrahydrodipicolinate + L-Glutamate + H2O (R07613, EC 2.6.1.83). Catalysed by LL-diaminopimelate aminotransferase: Fjoh_0516.
(6) LL-2,6-Diaminoheptanedioate <=> meso-2,6-Diaminoheptanedioate (R02735, EC 5.1.1.7). Catalysed by diaminopimelate epimerase: Fjoh_0018.
(7) meso-2,6-Diaminoheptanedioate => L-Lysine. meso-2,6-Diaminoheptanedioate <=> L-Lysine + CO2 (R00451, EC 4.1.1.20). Catalysed by diaminopimelate decarboxylase: Fjoh_2159.

## Histidine biosynthesis, PRPP => histidine (module M00026, complete in this genome)
(1) 5-Phospho-alpha-D-ribose 1-diphosphate => 1-(5-Phospho-D-ribosyl)-ATP. 1-(5-Phospho-D-ribosyl)-ATP + Diphosphate <=> ATP + 5-Phospho-alpha-D-ribose 1-diphosphate (R01071, EC 2.4.2.17). Catalysed by ATP phosphoribosyltransferase: hisG (Fjoh_2878).
(2) 1-(5-Phospho-D-ribosyl)-ATP => Phosphoribosyl-AMP. 1-(5-Phospho-D-ribosyl)-ATP + H2O <=> Phosphoribosyl-AMP + Diphosphate (R04035, EC 3.6.1.31). Catalysed by phosphoribosyl-AMP cyclohydrolase / phosphoribosyl-ATP pyrophosphohydrolase: Fjoh_2871.
(3) Phosphoribosyl-AMP => 5-(5-Phospho-D-ribosylaminoformimino)-1-(5-phosphoribosyl)-imidazole-4-carboxamide. Phosphoribosyl-AMP + H2O <=> 5-(5-Phospho-D-ribosylaminoformimino)-1-(5-phosphoribosyl)-imidazole-4-carboxamide (R04037, EC 3.5.4.19). Catalysed by phosphoribosyl-AMP cyclohydrolase / phosphoribosyl-ATP pyrophosphohydrolase: Fjoh_2871.
(4) 5-(5-Phospho-D-ribosylaminoformimino)-1-(5-phosphoribosyl)-imidazole-4-carboxamide <=> N-(5'-Phospho-D-1'-ribulosylformimino)-5-amino-1-(5''-phospho-D-ribosyl)-4-imidazolecarboxamide (R04640, EC 5.3.1.16). Catalysed by phosphoribosylformimino-5-aminoimidazole carboxamide ribotide isomerase: Fjoh_2873.
(5) N-(5'-Phospho-D-1'-ribulosylformimino)-5-amino-1-(5''-phospho-D-ribosyl)-4-imidazolecarboxamide => D-erythro-1-(Imidazol-4-yl)glycerol 3-phosphate. N-(5'-Phospho-D-1'-ribulosylformimino)-5-amino-1-(5''-phospho-D-ribosyl)-4-imidazolecarboxamide + L-Glutamine <=> D-erythro-1-(Imidazol-4-yl)glycerol 3-phosphate + 1-(5'-Phosphoribosyl)-5-amino-4-imidazolecarboxamide + L-Glutamate (R04558, EC 4.3.2.10). Catalysed by imidazole glycerol-phosphate synthase subunit HisF: Fjoh_2872; imidazole glycerol-phosphate synthase subunit HisH: hisH (Fjoh_2874).
(6) D-erythro-1-(Imidazol-4-yl)glycerol 3-phosphate => 3-(Imidazol-4-yl)-2-oxopropyl phosphate. D-erythro-1-(Imidazol-4-yl)glycerol 3-phosphate <=> 3-(Imidazol-4-yl)-2-oxopropyl phosphate + H2O (R03457, EC 4.2.1.19). Catalysed by imidazoleglycerol-phosphate dehydratase / histidinol-phosphatase: Fjoh_2875.
(7) 3-(Imidazol-4-yl)-2-oxopropyl phosphate => L-Histidinol phosphate. L-Histidinol phosphate + 2-Oxoglutarate <=> 3-(Imidazol-4-yl)-2-oxopropyl phosphate + L-Glutamate (R03243, EC 2.6.1.9). Catalysed by histidinol-phosphate aminotransferase: Fjoh_0217, Fjoh_2876.
(8) L-Histidinol phosphate => L-Histidinol. L-Histidinol phosphate + H2O <=> L-Histidinol + Orthophosphate (R03013, EC 3.1.3.15). Catalysed by imidazoleglycerol-phosphate dehydratase / histidinol-phosphatase: Fjoh_2875.
(9) L-Histidinol => L-Histidinal. L-Histidinol + NAD+ <=> L-Histidinal + NADH + H+ (R03012, EC 1.1.1.23). Catalysed by histidinol dehydrogenase: Fjoh_2877.
(10) L-Histidinal => L-Histidine. L-Histidinal + H2O + NAD+ <=> L-Histidine + NADH + H+ (R01163, EC 1.1.1.23). Catalysed by histidinol dehydrogenase: Fjoh_2877.

## Tryptophan biosynthesis, chorismate => tryptophan (module M00023, complete in this genome)
(1) Chorismate => Anthranilate. Chorismate + Ammonia <=> Anthranilate + Pyruvate + H2O (R00985, EC 4.1.3.27). Catalysed by anthranilate synthase component I: Fjoh_4890; anthranilate synthase component II: Fjoh_4892. Alternatively: Chorismate + L-Glutamine <=> Anthranilate + Pyruvate + L-Glutamate (R00986, EC 4.1.3.27). Catalysed by anthranilate synthase component I: Fjoh_4890; anthranilate synthase component II: Fjoh_4892.
(2) Anthranilate => N-(5-Phospho-D-ribosyl)anthranilate. N-(5-Phospho-D-ribosyl)anthranilate + Diphosphate <=> Anthranilate + 5-Phospho-alpha-D-ribose 1-diphosphate (R01073, EC 2.4.2.18). Catalysed by anthranilate phosphoribosyltransferase: Fjoh_4893.
(3) N-(5-Phospho-D-ribosyl)anthranilate <=> 1-(2-Carboxyphenylamino)-1-deoxy-D-ribulose 5-phosphate (R03509, EC 5.3.1.24). Catalysed by phosphoribosylanthranilate isomerase: Fjoh_4895.
(4) 1-(2-Carboxyphenylamino)-1-deoxy-D-ribulose 5-phosphate => Indoleglycerol phosphate. 1-(2-Carboxyphenylamino)-1-deoxy-D-ribulose 5-phosphate <=> Indoleglycerol phosphate + CO2 + H2O (R03508, EC 4.1.1.48). Catalysed by indole-3-glycerol phosphate synthase: Fjoh_4894.
(5) Indoleglycerol phosphate => L-Tryptophan. L-Serine + Indoleglycerol phosphate <=> L-Tryptophan + D-Glyceraldehyde 3-phosphate + H2O (R02722, EC 4.2.1.20). Catalysed by tryptophan synthase alpha chain: trpA (Fjoh_4899); tryptophan synthase beta chain: Fjoh_4896.

## Glycolysis, core module involving three-carbon compounds (module M00002, complete in this genome)
(1) Glycerone phosphate <=> D-Glyceraldehyde 3-phosphate. D-Glyceraldehyde 3-phosphate <=> Glycerone phosphate (R01015, EC 5.3.1.1). Catalysed by triosephosphate isomerase (TIM): Fjoh_3504.
(2) D-Glyceraldehyde 3-phosphate <=> 3-Phospho-D-glyceroyl phosphate. D-Glyceraldehyde 3-phosphate + Orthophosphate + NAD+ <=> 3-Phospho-D-glyceroyl phosphate + NADH + H+ (R01061, EC 1.2.1.12). Catalysed by glyceraldehyde 3-phosphate dehydrogenase (phosphorylating): Fjoh_0020, Fjoh_0228, Fjoh_4590.
(3) 3-Phospho-D-glyceroyl phosphate <=> 3-Phospho-D-glycerate. ATP + 3-Phospho-D-glycerate <=> ADP + 3-Phospho-D-glyceroyl phosphate (R01512, EC 2.7.2.3). Catalysed by phosphoglycerate kinase: pgk (Fjoh_0977).
(4) 3-Phospho-D-glycerate <=> 2-Phospho-D-glycerate. 2-Phospho-D-glycerate <=> 3-Phospho-D-glycerate (R01518, EC 5.4.2.12). Catalysed by 2,3-bisphosphoglycerate-independent phosphoglycerate mutase: Fjoh_1764.
(5) 2-Phospho-D-glycerate <=> Phosphoenolpyruvate. 2-Phospho-D-glycerate <=> Phosphoenolpyruvate + H2O (R00658, EC 4.2.1.11). Catalysed by enolase 1/2/3: Fjoh_0368.
(6) Phosphoenolpyruvate => Pyruvate. ATP + Pyruvate <=> ADP + Phosphoenolpyruvate (R00200, EC 2.7.1.40). Catalysed by pyruvate kinase: Fjoh_1141.

## Threonine biosynthesis, aspartate => homoserine => threonine (module M00018, complete in this genome)
(1) L-Aspartate => 4-Phospho-L-aspartate. Reaction R00480 (Fjoh_0535, Fjoh_1492, Fjoh_1494, Fjoh_2575), as in step 1 of module M00527.
(2) 4-Phospho-L-aspartate => L-Aspartate 4-semialdehyde. Reaction R02291 (Fjoh_1320), as in step 2 of module M00527.
(3) L-Aspartate 4-semialdehyde => L-Homoserine. L-Homoserine + NAD+ <=> L-Aspartate 4-semialdehyde + NADH + H+ (R01773, EC 1.1.1.3). Catalysed by bifunctional aspartokinase / homoserine dehydrogenase 1: Fjoh_1492, Fjoh_1494, Fjoh_2575. Alternatively: L-Homoserine + NADP+ <=> L-Aspartate 4-semialdehyde + NADPH + H+ (R01775, EC 1.1.1.3). Catalysed by bifunctional aspartokinase / homoserine dehydrogenase 1: Fjoh_1492, Fjoh_1494, Fjoh_2575.
(4) L-Homoserine => O-Phospho-L-homoserine. ATP + L-Homoserine <=> ADP + O-Phospho-L-homoserine (R01771, EC 2.7.1.39). Catalysed by homoserine kinase: Fjoh_2574.
(5) O-Phospho-L-homoserine => L-Threonine. O-Phospho-L-homoserine + H2O <=> L-Threonine + Orthophosphate (R01466, EC 4.2.3.1). Catalysed by threonine synthase: Fjoh_2573.

## Pentose phosphate pathway, non-oxidative phase, fructose-6P => ribose-5P (module M00007, complete in this genome)
(1) D-Fructose 6-phosphate + D-Glyceraldehyde 3-phosphate <=> D-Erythrose 4-phosphate + D-Xylulose 5-phosphate (R01067, EC 2.2.1.1). Catalysed by transketolase: Fjoh_0048, Fjoh_0049.
(2) D-Erythrose 4-phosphate + D-Fructose 6-phosphate <=> Sedoheptulose 7-phosphate + D-Glyceraldehyde 3-phosphate. Sedoheptulose 7-phosphate + D-Glyceraldehyde 3-phosphate <=> D-Erythrose 4-phosphate + D-Fructose 6-phosphate (R08575, EC 2.2.1.2). Catalysed by transaldolase: Fjoh_2002, Fjoh_4567.
(3) Sedoheptulose 7-phosphate + D-Glyceraldehyde 3-phosphate <=> D-Ribose 5-phosphate + D-Xylulose 5-phosphate (R01641, EC 2.2.1.1). Catalysed by transketolase: Fjoh_0048, Fjoh_0049.
(4) D-Xylulose 5-phosphate <=> D-Ribulose 5-phosphate. D-Ribulose 5-phosphate <=> D-Xylulose 5-phosphate (R01529, EC 5.1.3.1). Catalysed by ribulose-phosphate 3-epimerase: Fjoh_1432.
(5) D-Ribulose 5-phosphate <=> D-Ribose 5-phosphate. D-Ribose 5-phosphate <=> D-Ribulose 5-phosphate (R01056, EC 5.3.1.6). Catalysed by ribose 5-phosphate isomerase B: Fjoh_1019.

## Isoleucine biosynthesis, pyruvate => 2-oxobutanoate (module M00535, complete in this genome)
(1) Pyruvate => (R)-2-Methylmalate. Acetyl-CoA + Pyruvate + H2O <=> (R)-2-Methylmalate + CoA (R07399, EC 2.3.3.21). Catalysed by (R)-citramalate synthase: Fjoh_1305.
(2) (R)-2-Methylmalate => 2-Methylmaleate. (R)-2-Methylmalate <=> 2-Methylmaleate + H2O (R03896, EC 4.2.1.35). Catalysed by 3-isopropylmalate/(R)-2-methylmalate dehydratase large subunit: Fjoh_1307; 3-isopropylmalate/(R)-2-methylmalate dehydratase small subunit: Fjoh_1306.
(3) 2-Methylmaleate => D-erythro-3-Methylmalate. 2-Methylmaleate + H2O <=> D-erythro-3-Methylmalate (R03898, EC 4.2.1.35). Catalysed by 3-isopropylmalate/(R)-2-methylmalate dehydratase large subunit: Fjoh_1307; 3-isopropylmalate/(R)-2-methylmalate dehydratase small subunit: Fjoh_1306.
(4) D-erythro-3-Methylmalate => 2-Oxobutanoate. 2-Oxobutanoate + CO2 + NADH + H+ <=> D-erythro-3-Methylmalate + NAD+ (R00994, EC 1.1.1.85). Catalysed by 3-isopropylmalate dehydrogenase: Fjoh_1304, Fjoh_2864.

## Serine biosynthesis, glycerate-3P => serine (module M00020, complete in this genome)
(1) 3-Phospho-D-glycerate <=> 3-Phosphonooxypyruvate. 3-Phospho-D-glycerate + NAD+ <=> 3-Phosphonooxypyruvate + NADH + H+ (R01513, EC 1.1.1.95). Catalysed by D-3-phosphoglycerate dehydrogenase / 2-oxoglutarate reductase: Fjoh_0839, Fjoh_2461.
(2) 3-Phosphonooxypyruvate <=> O-Phospho-L-serine. O-Phospho-L-serine + 2-Oxoglutarate <=> 3-Phosphonooxypyruvate + L-Glutamate (R04173, EC 2.6.1.52). Catalysed by phosphoserine aminotransferase: Fjoh_2462.
(3) O-Phospho-L-serine => L-Serine. O-Phospho-L-serine + H2O <=> L-Serine + Orthophosphate (R00582, EC 3.1.3.3). Catalysed by phosphoserine phosphatase: Fjoh_1712.

## Citrate cycle, first carbon oxidation, oxaloacetate => 2-oxoglutarate (module M00010, complete in this genome)
(1) Oxaloacetate + Acetyl-CoA => Citrate. Citrate + CoA <=> Acetyl-CoA + H2O + Oxaloacetate (R00351, EC 2.3.3.1). Catalysed by citrate synthase: Fjoh_0367.
(2) Citrate => Isocitrate. Citrate <=> cis-Aconitate + H2O (R01325, EC 4.2.1.3). Catalysed by aconitate hydratase: Fjoh_1952; aconitate hydratase 2 / 2-methylisocitrate dehydratase: Fjoh_1951. Then: Isocitrate <=> cis-Aconitate + H2O (R01900, EC 4.2.1.3). Catalysed by aconitate hydratase: Fjoh_1952; aconitate hydratase 2 / 2-methylisocitrate dehydratase: Fjoh_1951. Alternatively: Citrate <=> Isocitrate (R01324, EC 4.2.1.3). Catalysed by aconitate hydratase: Fjoh_1952; aconitate hydratase 2 / 2-methylisocitrate dehydratase: Fjoh_1951.
(3) Isocitrate => 2-Oxoglutarate. Isocitrate + NADP+ <=> Oxalosuccinate + NADPH + H+ (R01899, EC 1.1.1.42). Catalysed by isocitrate dehydrogenase: Fjoh_2181. Then: Oxalosuccinate <=> 2-Oxoglutarate + CO2 (R00268, EC 1.1.1.42). Catalysed by isocitrate dehydrogenase: Fjoh_2181. Alternatively: Isocitrate + NADP+ <=> 2-Oxoglutarate + CO2 + NADPH + H+ (R00267, EC 1.1.1.42). Catalysed by isocitrate dehydrogenase: Fjoh_2181.

## Proline biosynthesis, glutamate => proline (module M00015, complete in this genome)
(1) L-Glutamate => L-Glutamyl 5-phosphate. ATP + L-Glutamate <=> ADP + L-Glutamyl 5-phosphate (R00239, EC 2.7.2.11). Catalysed by glutamate 5-kinase: Fjoh_3431.
(2) L-Glutamyl 5-phosphate => L-Glutamate 5-semialdehyde. L-Glutamate 5-semialdehyde + Orthophosphate + NADP+ <=> L-Glutamyl 5-phosphate + NADPH + H+ (R03313, EC 1.2.1.41). Catalysed by glutamate-5-semialdehyde dehydrogenase: Fjoh_3432.
(3) L-Glutamate 5-semialdehyde => (S)-1-Pyrroline-5-carboxylate. L-Glutamate 5-semialdehyde <=> (S)-1-Pyrroline-5-carboxylate + H2O (R03314). Non-enzymatic.
(4) (S)-1-Pyrroline-5-carboxylate => L-Proline. L-Proline + NADP+ <=> (S)-1-Pyrroline-5-carboxylate + NADPH + H+ (R01251, EC 1.5.1.2). Catalysed by pyrroline-5-carboxylate reductase: Fjoh_0842.

## Cysteine biosynthesis, serine => cysteine (module M00021, complete in this genome)
(1) L-Serine => O-Acetyl-L-serine. L-Serine + Acetyl-CoA <=> O-Acetyl-L-serine + CoA (R00586, EC 2.3.1.30). Catalysed by serine O-acetyltransferase: Fjoh_0294, Fjoh_2505.
(2) O-Acetyl-L-serine + Hydrogen sulfide => L-Cysteine. O-Acetyl-L-serine + Hydrogen sulfide <=> L-Cysteine + Acetate (R00897, EC 2.5.1.47). Catalysed by cysteine synthase: Fjoh_4653.

## Lysine biosynthesis, succinyl-DAP pathway, aspartate => lysine (module M00016, partly present)
(1) L-Aspartate => 4-Phospho-L-aspartate. Reaction R00480 (Fjoh_0535, Fjoh_1492, Fjoh_1494, Fjoh_2575), as in step 1 of module M00527.
(2) 4-Phospho-L-aspartate => L-Aspartate 4-semialdehyde. Reaction R02291 (Fjoh_1320), as in step 2 of module M00527.
(3) L-Aspartate 4-semialdehyde => (2S,4S)-4-Hydroxy-2,3,4,5-tetrahydrodipicolinate. Reaction R10147 (Fjoh_3470), as in step 3 of module M00527.
(4) (2S,4S)-4-Hydroxy-2,3,4,5-tetrahydrodipicolinate => 2,3,4,5-Tetrahydrodipicolinate. Reaction R04198 (Fjoh_0205, Fjoh_3327), as in step 4 of module M00527. Alternatively: Reaction R04199 (Fjoh_0205, Fjoh_3327), as in step 4 of module M00527.
(5) 2,3,4,5-Tetrahydrodipicolinate => N-Succinyl-2-L-amino-6-oxoheptanedioate. Succinyl-CoA + 2,3,4,5-Tetrahydrodipicolinate + H2O <=> CoA + N-Succinyl-2-L-amino-6-oxoheptanedioate (R04365, EC 2.3.1.117). Catalysed by 2,3,4,5-tetrahydropyridine-2,6-dicarboxylate N-succinyltransferase: Fjoh_2524.
(6) N-Succinyl-2-L-amino-6-oxoheptanedioate => N-Succinyl-LL-2,6-diaminoheptanedioate. N-Succinyl-LL-2,6-diaminoheptanedioate + 2-Oxoglutarate <=> N-Succinyl-2-L-amino-6-oxoheptanedioate + L-Glutamate (R04475, EC 2.6.1.17). Catalysed by acetylornithine/N-succinyldiaminopimelate aminotransferase: Fjoh_2591, Fjoh_3433.
(7) N-Succinyl-LL-2,6-diaminoheptanedioate => LL-2,6-Diaminoheptanedioate. Reaction R02734. No gene is listed for this step.
(8) LL-2,6-Diaminoheptanedioate => meso-2,6-Diaminoheptanedioate. Reaction R02735 (Fjoh_0018), as in step 6 of module M00527.
(9) meso-2,6-Diaminoheptanedioate => L-Lysine. Reaction R00451 (Fjoh_2159), as in step 7 of module M00527.

## Methionine biosynthesis, aspartate => homoserine => methionine (module M00017, partly present)
(1) L-Aspartate => 4-Phospho-L-aspartate. Reaction R00480 (Fjoh_0535, Fjoh_1492, Fjoh_1494, Fjoh_2575), as in step 1 of module M00527.
(2) 4-Phospho-L-aspartate => L-Aspartate 4-semialdehyde. Reaction R02291 (Fjoh_1320), as in step 2 of module M00527.
(3) L-Aspartate 4-semialdehyde => L-Homoserine. Reaction R01773 (Fjoh_1492, Fjoh_1494, Fjoh_2575), as in step 3 of module M00018. Alternatively: Reaction R01775 (Fjoh_1492, Fjoh_1494, Fjoh_2575), as in step 3 of module M00018.
(4) L-Homoserine => O-Succinyl-L-homoserine. Reaction R01777. No gene is listed for this step.
(5) O-Succinyl-L-homoserine => L-Cystathionine. Reaction R03260. No gene is listed for this step.
(6) From the product of step 3: L-Homoserine => O-Phospho-L-homoserine. Reaction R01771 (Fjoh_2574), as in step 4 of module M00018.
(7) O-Phospho-L-homoserine => L-Cystathionine. Reaction R13363. No gene is listed for this step.
(8) L-Cystathionine => L-Homocysteine. L-Cystathionine + H2O <=> L-Homocysteine + Ammonia + Pyruvate (R01286, EC 4.4.1.13). Catalysed by cysteine-S-conjugate beta-lyase: Fjoh_0710.
(9) L-Homocysteine => L-Methionine. 5-Methyltetrahydrofolate + L-Homocysteine <=> Tetrahydrofolate + L-Methionine (R00946, EC 2.1.1.13). Catalysed by 5-methyltetrahydrofolate--homocysteine methyltransferase: Fjoh_1508, Fjoh_1510. Alternatively: 5-Methyltetrahydropteroyltri-L-glutamate + L-Homocysteine <=> Tetrahydropteroyltri-L-glutamate + L-Methionine (R04405, EC 2.1.1.14). Catalysed by 5-methyltetrahydropteroyltriglutamate--homocysteine methyltransferase: Fjoh_1519, Fjoh_3839.

## Arginine biosynthesis, glutamate => acetylcitrulline => arginine (module M00845, partly present)
(1) L-Glutamate => N-Acetyl-L-glutamate. Reaction R00259. No gene is listed for this step.
(2) N-Acetyl-L-glutamate => N-Acetyl-L-glutamate 5-phosphate. ATP + N-Acetyl-L-glutamate <=> ADP + N-Acetyl-L-glutamate 5-phosphate (R02649, EC 2.7.2.8). Catalysed by acetylglutamate kinase: Fjoh_3429.
(3) N-Acetyl-L-glutamate 5-phosphate => N-Acetyl-L-glutamate 5-semialdehyde. N-Acetyl-L-glutamate 5-semialdehyde + Orthophosphate + NADP+ <=> N-Acetyl-L-glutamate 5-phosphate + NADPH + H+ (R03443, EC 1.2.1.38). Catalysed by N-acetyl-gamma-glutamyl-phosphate reductase: Fjoh_3434.
(4) N-Acetyl-L-glutamate 5-semialdehyde => N-Acetylornithine. N-Acetylornithine + 2-Oxoglutarate <=> N-Acetyl-L-glutamate 5-semialdehyde + L-Glutamate (R02283, EC 2.6.1.11). Catalysed by acetylornithine/N-succinyldiaminopimelate aminotransferase: Fjoh_2591, Fjoh_3433.
(5) N-Acetylornithine + Carbamoyl phosphate => N-Acetyl-L-citrulline. Reaction R07245. No gene is listed for this step.
(6) N-Acetyl-L-citrulline => L-Citrulline. N-Acetyl-L-citrulline + H2O <=> Acetate + L-Citrulline (R09107, EC 3.5.1.16). Catalysed by acetylornithine deacetylase: Fjoh_3428.
(7) L-Citrulline + L-Aspartate => N-(L-Arginino)succinate. ATP + L-Citrulline + L-Aspartate <=> AMP + Diphosphate + N-(L-Arginino)succinate (R01954, EC 6.3.4.5). Catalysed by argininosuccinate synthase: Fjoh_3435.
(8) N-(L-Arginino)succinate => L-Arginine + Fumarate. N-(L-Arginino)succinate <=> Fumarate + L-Arginine (R01086, EC 4.3.2.1). Catalysed by argininosuccinate lyase: Fjoh_3427.

## Shikimate pathway, phosphoenolpyruvate + erythrose-4P => chorismate (module M00022, partly present)
(1) Phosphoenolpyruvate + D-Erythrose 4-phosphate => 2-Dehydro-3-deoxy-D-arabino-heptonate 7-phosphate. Reaction R01826. No gene is listed for this step.
(2) 2-Dehydro-3-deoxy-D-arabino-heptonate 7-phosphate => 3-Dehydroquinate. 2-Dehydro-3-deoxy-D-arabino-heptonate 7-phosphate <=> 3-Dehydroquinate + Orthophosphate (R03083, EC 4.2.3.4). Catalysed by 3-dehydroquinate synthase: Fjoh_2812.
(3) 3-Dehydroquinate => 3-Dehydroshikimate. 3-Dehydroquinate <=> 3-Dehydroshikimate + H2O (R03084, EC 4.2.1.10). Catalysed by 3-dehydroquinate dehydratase II: Fjoh_0128.
(4) 3-Dehydroshikimate => Shikimate. Reaction R02413. No gene is listed for this step.
(5) Shikimate => Shikimate 3-phosphate. ATP + Shikimate <=> ADP + Shikimate 3-phosphate (R02412, EC 2.7.1.71). Catalysed by shikimate kinase: Fjoh_0053.
(6) Shikimate 3-phosphate => 5-O-(1-Carboxyvinyl)-3-phosphoshikimate. Phosphoenolpyruvate + Shikimate 3-phosphate <=> Orthophosphate + 5-O-(1-Carboxyvinyl)-3-phosphoshikimate (R03460, EC 2.5.1.19). Catalysed by 3-phosphoshikimate 1-carboxyvinyltransferase: Fjoh_0508.
(7) 5-O-(1-Carboxyvinyl)-3-phosphoshikimate => Chorismate. 5-O-(1-Carboxyvinyl)-3-phosphoshikimate <=> Chorismate + Orthophosphate (R01714, EC 4.2.3.5). Catalysed by chorismate synthase: Fjoh_4576.

## Phenylalanine biosynthesis, chorismate => phenylpyruvate => phenylalanine (module M00024, partly present)
(1) Chorismate <=> Prephenate (R01715, EC 5.4.99.5). Catalysed by chorismate mutase: Fjoh_0514.
(2) Prephenate => Phenylpyruvate. Prephenate <=> Phenylpyruvate + H2O + CO2 (R01373, EC 4.2.1.51). Catalysed by prephenate dehydratase: Fjoh_0517.
(3) Phenylpyruvate => L-Phenylalanine. L-Phenylalanine + 2-Oxoglutarate <=> Phenylpyruvate + L-Glutamate (R00694, EC 2.6.1.1, 2.6.1.9). Catalysed by aspartate aminotransferase: Fjoh_1747, Fjoh_2271; histidinol-phosphate aminotransferase: Fjoh_0217, Fjoh_2876.

## Tyrosine biosynthesis, chorismate => HPP => tyrosine (module M00025, partly present)
(1) Chorismate => Prephenate. Reaction R01715 (Fjoh_0514), as in step 1 of module M00024.
(2) Prephenate => 3-(4-Hydroxyphenyl)pyruvate. Prephenate + NAD+ <=> 3-(4-Hydroxyphenyl)pyruvate + CO2 + NADH + H+ (R01728, EC 1.3.1.12). Catalysed by prephenate dehydrogenase: Fjoh_0515.
(3) 3-(4-Hydroxyphenyl)pyruvate => L-Tyrosine. L-Tyrosine + 2-Oxoglutarate <=> 3-(4-Hydroxyphenyl)pyruvate + L-Glutamate (R00734, EC 2.6.1.1, 2.6.1.9). Catalysed by aspartate aminotransferase: Fjoh_1747, Fjoh_2271; histidinol-phosphate aminotransferase: Fjoh_0217, Fjoh_2876.

## Formaldehyde assimilation, ribulose monophosphate pathway (module M00345, partly present)
(1) D-Ribulose 5-phosphate + Formaldehyde <=> D-arabino-Hex-3-ulose 6-phosphate. Reaction R05338. No gene is listed for this step.
(2) D-arabino-Hex-3-ulose 6-phosphate <=> D-Fructose 6-phosphate. Reaction R05339. No gene is listed for this step.
(3) D-Fructose 6-phosphate <=> D-Fructose 1,6-bisphosphate. ATP + D-Fructose 6-phosphate <=> ADP + D-Fructose 1,6-bisphosphate (R00756, EC 2.7.1.11). Catalysed by 6-phosphofructokinase 1: Fjoh_4591.
(4) D-Fructose 1,6-bisphosphate <=> D-Glyceraldehyde 3-phosphate. D-Fructose 1,6-bisphosphate <=> Glycerone phosphate + D-Glyceraldehyde 3-phosphate (R01068, EC 4.1.2.13). Catalysed by fructose-bisphosphate aldolase, class I: Fjoh_0953; fructose-bisphosphate aldolase, class II: Fjoh_1463.

## Further reactions
L-Threonine => 2-Oxobutanoate. L-Threonine <=> 2-Oxobutanoate + Ammonia (R00996, EC 4.3.1.19). Catalysed by threonine dehydratase: Fjoh_1906.
L-Methionine => S-Adenosyl-L-methionine. Orthophosphate + Diphosphate + S-Adenosyl-L-methionine <=> ATP + L-Methionine + H2O (R00177, EC 2.5.1.6). Catalysed by S-adenosylmethionine synthetase: Fjoh_1489.
S-Adenosyl-L-homocysteine => S-Ribosyl-L-homocysteine. S-Adenosyl-L-homocysteine + H2O <=> S-Ribosyl-L-homocysteine + Adenine (R00194, EC 3.2.2.9). Catalysed by adenosylhomocysteine nucleosidase: Fjoh_3241.
N-Acetylornithine => L-Ornithine. N-Acetylornithine + H2O <=> Acetate + L-Ornithine (R00669, EC 3.5.1.16). Catalysed by acetylornithine deacetylase: Fjoh_3428.
L-Arginine => L-Ornithine + Urea. L-Arginine + H2O <=> L-Ornithine + Urea (R00551, EC 3.5.3.1). Catalysed by arginase: Fjoh_4687.
L-Arogenate => L-Phenylalanine. L-Arogenate <=> L-Phenylalanine + H2O + CO2 (R00691, EC 4.2.1.51). Catalysed by prephenate dehydratase: Fjoh_0517.
L-Serine + L-Homocysteine => L-Cystathionine. L-Serine + L-Homocysteine <=> L-Cystathionine + H2O (R01290, EC 4.2.1.22). Catalysed by cystathionine beta-synthase: Fjoh_1927, Fjoh_2557.
D-Ribose 5-phosphate => 5-Phospho-alpha-D-ribose 1-diphosphate. ATP + D-Ribose 5-phosphate <=> AMP + 5-Phospho-alpha-D-ribose 1-diphosphate (R01049, EC 2.7.6.1). Catalysed by ribose-phosphate pyrophosphokinase: Fjoh_0755, Fjoh_1126.
3-Methyl-2-oxobutanoic acid => alpha-Isopropylmalate. alpha-Isopropylmalate + CoA <=> Acetyl-CoA + 3-Methyl-2-oxobutanoic acid + H2O (R01213, EC 2.3.3.13). Catalysed by 2-isopropylmalate synthase: Fjoh_2865.
alpha-Isopropylmalate => (2R,3S)-3-Isopropylmalate. (2R,3S)-3-Isopropylmalate <=> alpha-Isopropylmalate (R10170, EC 4.2.1.33). Catalysed by 3-isopropylmalate/(R)-2-methylmalate dehydratase large subunit: Fjoh_1307; 3-isopropylmalate/(R)-2-methylmalate dehydratase small subunit: Fjoh_1306.
(2R,3S)-3-Isopropylmalate => 4-Methyl-2-oxopentanoate. (2R,3S)-3-Isopropylmalate + NAD+ <=> 4-Methyl-2-oxopentanoate + CO2 + NADH + H+ (R10052, EC 1.1.1.85). Catalysed by 3-isopropylmalate dehydrogenase: Fjoh_1304, Fjoh_2864.
L-Aspartate <=> Oxaloacetate. L-Aspartate + 2-Oxoglutarate <=> Oxaloacetate + L-Glutamate (R00355, EC 2.6.1.1). Catalysed by aspartate aminotransferase: Fjoh_1747, Fjoh_2271.
L-Aspartate => L-Asparagine. ATP + L-Aspartate + L-Glutamine + H2O <=> AMP + Diphosphate + L-Asparagine + L-Glutamate (R00578, EC 6.3.5.4). Catalysed by asparagine synthase (glutamine-hydrolysing): Fjoh_2251, Fjoh_2252.
L-Glutamate => L-Glutamine. ATP + L-Glutamate + Ammonia <=> ADP + Orthophosphate + L-Glutamine (R00253, EC 6.3.1.2). Catalysed by glutamine synthetase: Fjoh_2344, Fjoh_2345.
L-Glutamine => L-Glutamate. 2 L-Glutamate + NADP+ <=> L-Glutamine + 2-Oxoglutarate + NADPH + H+ (R00114, EC 1.4.1.13). Catalysed by glutamate synthase (NADPH) large chain: Fjoh_2161; glutamate synthase (NADPH) small chain: Fjoh_2160.
L-Threonine <=> Glycine. L-Threonine <=> Glycine + Acetaldehyde (R00751, EC 4.1.2.48). Catalysed by threonine aldolase: Fjoh_2554.
Glycine <=> L-Serine. 5,10-Methylenetetrahydrofolate + Glycine + H2O <=> Tetrahydrofolate + L-Serine (R00945, EC 2.1.2.1). Catalysed by glycine hydroxymethyltransferase: glyA (Fjoh_3410).
L-Serine => Pyruvate. L-Serine <=> Pyruvate + Ammonia (R00220, EC 4.3.1.17, 4.3.1.19). Catalysed by L-serine dehydratase: Fjoh_4709; threonine dehydratase: Fjoh_1906.
(S)-1-Pyrroline-5-carboxylate => L-Proline. L-Proline + NAD+ <=> (S)-1-Pyrroline-5-carboxylate + NADH + H+ (R01248, EC 1.5.1.2). Catalysed by pyrroline-5-carboxylate reductase: Fjoh_0842.
O-Phospho-L-serine => L-Cysteine. O-Phospho-L-serine + Hydrogen sulfide <=> L-Cysteine + Orthophosphate (R07274, EC 2.5.1.47). Catalysed by cysteine synthase: Fjoh_4653.
L-Phenylalanine => L-Tyrosine. Tetrahydrobiopterin + L-Phenylalanine + Oxygen <=> Dihydrobiopterin + L-Tyrosine + H2O (R01795, EC 1.14.16.1). Catalysed by phenylalanine-4-hydroxylase: Fjoh_1902.
O-Acetyl-L-serine => S-Sulfo-L-cysteine. O-Acetyl-L-serine + Thiosulfate <=> S-Sulfo-L-cysteine + Acetate (R03132, EC 2.5.1.144). Catalysed by S-sulfo-L-cysteine synthase (O-acetyl-L-serine-dependent): cysM (Fjoh_2504).
L-Histidinol => L-Histidine. L-Histidinol + 2 NAD+ + H2O <=> L-Histidine + 2 NADH + 2 H+ (R01158, EC 1.1.1.23). Catalysed by histidinol dehydrogenase: Fjoh_2877.
L-Leucine <=> 4-Methyl-2-oxopentanoate. L-Leucine + 2-Oxoglutarate <=> 4-Methyl-2-oxopentanoate + L-Glutamate (R01090, EC 2.6.1.42). Catalysed by branched-chain amino acid aminotransferase: Fjoh_0141, Fjoh_4770.

## Modules complete in this genome
Lysine biosynthesis, DAP aminotransferase pathway, aspartate => lysine (M00527)
Valine/isoleucine biosynthesis, pyruvate => valine / 2-oxobutanoate => isoleucine (M00019)
Serine biosynthesis, glycerate-3P => serine (M00020)
Cysteine biosynthesis, serine => cysteine (M00021)
Tryptophan biosynthesis, chorismate => tryptophan (M00023)
Histidine biosynthesis, PRPP => histidine (M00026)
Citrate cycle, first carbon oxidation, oxaloacetate => 2-oxoglutarate (M00010)
Glycolysis, core module involving three-carbon compounds (M00002)
PRPP biosynthesis, ribose-5P => PRPP (M00005)
Pentose phosphate pathway, non-oxidative phase, fructose-6P => ribose-5P (M00007)
Proline biosynthesis, glutamate => proline (M00015)
Threonine biosynthesis, aspartate => homoserine => threonine (M00018)
Isoleucine biosynthesis, pyruvate => 2-oxobutanoate (M00535)
Isoleucine biosynthesis, threonine => 2-oxobutanoate => isoleucine (M00570)
Leucine biosynthesis, 2-oxoisovalerate => 2-oxoisocaproate (M00432)
